Phenylalanine metabolism in Klebsiella pneumoniae VAKPC280
Subsystem of AGORA2 Klebsiella pneumoniae VAKPC280, a genome-scale metabolic model of Klebsiella pneumoniae VAKPC280, version 2.01. It holds 28 reactions and 53 genes.
Reactions are grouped by the subsystem they have in other AGORA2 strains.

- 3-hydroxycinnamic acid + H+ + NADH + O2 -> 2,3-dihydroxicinnamic acid + H2O + NAD+ in the cytoplasm. 3-hydroxycinnamate hydroxylase (EC 1.14.13.-), encoded by HK41_RS20185.
- 2,3-dihydroxicinnamic acid + O2 -> H+ + 2-hydroxy-6-ketononatrienedioate in the cytoplasm. 2,3-dihydroxycinnamate 1,2-dioxygenase (EC 1.13.11.16), encoded by HK41_RS20190.
- H2O + 2-hydroxy-6-ketononatrienedioate -> Fumarate + H+ + 2-Oxopent-4-enoate in the cytoplasm. 2-hydroxy-6-ketononotrienedioate hydrolase (EC 3.7.1.14), encoded by HK41_RS20195 or HK41_RS18075.
- H2O + 2-Oxopent-4-enoate -> 4-Hydroxy-2-oxopentanoate in the cytoplasm. 2-oxopent-4-enoate hydratase (EC 4.2.1.80), encoded by WP_002908598.1 or HK41_RS20200.
- 4-Hydroxy-2-oxopentanoate -> Acetaldehyde + Pyruvate in the cytoplasm. 4-hydroxy-2-oxopentanoate aldolase (EC 4.1.3.39), encoded by HK41_RS20210 or WP_004151836.1 or HK41_RS20210 or WP_004151836.1.
- 3-(3-hydroxy-phenyl)propionate + H+ + NADH + O2 -> 3-(2,3-Dihydroxyphenyl)propanoate + H2O + NAD+ in the cytoplasm. 3-(3-hydroxy-phenyl)propionate hydroxylase (EC 1.14.13.-), encoded by HK41_RS20185.
- 3-(2,3-Dihydroxyphenyl)propanoate + O2 -> H+ + 2-Hydroxy-6-oxonona-2,4-diene-1,9-dioate in the cytoplasm. 2,3-dihydroxypheylpropionate 1,2-dioxygenase (EC 1.13.11.16), encoded by HK41_RS20190.
- H2O + 2-Hydroxy-6-oxonona-2,4-diene-1,9-dioate -> H+ + 2-Oxopent-4-enoate + Succinate in the cytoplasm. 2-hydroxy-6-ketonona-2,4-dienedioic acid hydrolase (EC 3.7.1.-), encoded by HK41_RS20195 or HK41_RS18075.
- D-Erythrose 4-phosphate + H2O + Phosphoenolpyruvate -> 2-Dehydro-3-deoxy-D-arabino-heptonate 7-phosphate + phosphate in the cytoplasm. 3-deoxy-D-arabino-heptulosonate 7-phosphate synthetase (EC 4.1.2.15), encoded by (HK41_RS19960 or HK41_RS24410 or HK41_RS06080) and unknown genes.
- 2-Dehydro-3-deoxy-D-arabino-heptonate 7-phosphate -> 3-Dehydroquinate + phosphate in the cytoplasm. 3-dehydroquinate synthase (EC 4.2.3.4), encoded by WP_002920264.1 or HK41_RS21210.
- 3-Dehydroquinate -> 3-Dehydroshikimate + H2O in the cytoplasm. 3-dehydroquinate dehydratase, irreversible (EC 4.2.1.10), encoded by HK41_RS15415 or HK41_RS00675 or WP_002918732.1.
- 3-Dehydroshikimate + H+ + NADPH <-> NADP+ + Shikimate in the cytoplasm. shikimate dehydrogenase (EC 1.1.1.25), encoded by HK41_RS08460 or HK41_RS04840 or HK41_RS20155 or HK41_RS15405 or WP_002884583.1 or WP_002908801.1 or WP_002891619.1 or HK41_RS08840 or WP_002919126.1 or WP_002888460.1.
- ATP + Shikimate -> ADP + H+ + Shikimate 5-phosphate in the cytoplasm. shikimate kinase (EC 2.7.1.71), encoded by HK41_RS0126250 or WP_002890276.1 or HK41_RS04555 or WP_002920267.1.
- Phosphoenolpyruvate + Shikimate 5-phosphate <-> 5-O-(1-Carboxyvinyl)-3-phosphoshikimate + phosphate in the cytoplasm. 3-phosphoshikimate 1-carboxyvinyltransferase (EC 2.5.1.19), encoded by HK41_RS14465.
- 5-O-(1-Carboxyvinyl)-3-phosphoshikimate -> chorismate + phosphate in the cytoplasm. chorismate synthase (EC 4.2.3.5), encoded by WP_002913342.1 or HK41_RS00195.
- chorismate -> Prephenate in the cytoplasm. chorismate mutase (EC 5.4.99.5), no gene assigned.
- L-Arogenate + 2-Oxoglutarate <-> L-glutamate + Prephenate in the cytoplasm. L-arogenate aminotransferase, encoded by WP_004174227.1 or HK41_RS13695.
- 2-Oxoglutarate + L-phenylalanine <-> L-glutamate + keto-phenylpyruvate in the cytoplasm. Phenylalanine Transaminase (EC 2.6.1.1, 2.6.1.42, 2.6.1.5, 2.6.1.57, 2.6.1.58, 2.6.1.9), encoded by HK41_RS01625 or HK41_RS09735 or ((HK41_RS06215 or WP_002912220.1) and unknown gene).
- O2 + keto-phenylpyruvate -> 2-Hydroxyphenylacetate + CO2 in the cytoplasm. Phenylpyruvate:Oxygen Oxidoreductase (Hydroxylating, Decarboxylating) (EC 1.13.11.27), encoded by WP_004151843.1 or HK41_RS20145 or WP_004151843.1 or HK41_RS20145.
- L-Arogenate + Oxaloacetate <-> L-aspartate + Prephenate in the cytoplasm. L-arogenate:2-oxoglutarate aminotransferase (EC 2.6.1.57), encoded by HK41_RS09735 or HK41_RS01625 or HK41_RS16485 or HK41_RS09985.
- H+ + Prephenate -> CO2 + H2O + keto-phenylpyruvate in the cytoplasm. prephenate dehydratase (EC 4.2.1.51), encoded by HK41_RS06095.
- NAD+ + Quinate <-> 3-Dehydroquinate + H+ + NADH in the cytoplasm. Quinate:NAD+ 5-oxidoreductase, encoded by WP_002907558.1.
- H+ + Melilotate + NADH + O2 -> 3-(2,3-Dihydroxyphenyl)propanoate + H2O + NAD+ in the cytoplasm. Melilotate 3-monooxygenase (EC 1.14.13.4), encoded by HK41_RS20185.
- H+ + L-phenylalanine -> CO2 + 2-phenylethanamine in the cytoplasm. L-Phenylalanine Carboxy-Lyase (EC 4.1.1.28, 4.1.1.53), encoded by HK41_RS06655 or WP_004151857.1.
- L-phenylalanine <-> trans-Cinnamate + Ammonium in the cytoplasm. L-Phenylalanine ammonia-lyase, encoded by HK41_RS24560 or WP_002895420.1.
- Pyrroloquinoline-quinone + Quinate -> 3-Dehydroquinate + Reduced pyrroloquinoline-quinone in the cytoplasm. Quinate:pyrroloquinoline-quinone 5-oxidoreductase (EC 1.1.99.25), encoded by HK41_RS14820.
- H2O + NAD+ + phenylacetaldehyde -> 2 H+ + NADH + phenylacetate in the cytoplasm. Phenylacetaldehyde:NAD+ Oxidoreductase Phenylalanine Metabolism Styrene Degradation (EC 1.2.1.5), encoded by WP_004151587.1 or HK41_RS09845.
- ATP + CoA + phenylacetate -> AMP + phenylacetyl-CoA(4-) + Diphosphate in the cytoplasm. Phenylacetate Coenzyme A Ligase (EC 6.2.1.30), encoded by HK41_RS09920.

Genes: HK41_RS20185, WP_002913342.1, HK41_RS00195, HK41_RS19960, HK41_RS24410, HK41_RS06080, HK41_RS20190, WP_002920264.1, HK41_RS21210, HK41_RS15415, HK41_RS00675, WP_002918732.1, HK41_RS20195, HK41_RS18075, HK41_RS20210, WP_004151836.1, WP_004174227.1, HK41_RS13695, HK41_RS09735, HK41_RS01625, HK41_RS16485, HK41_RS09985, WP_002908598.1, HK41_RS20200, HK41_RS09920, HK41_RS06215, WP_002912220.1, HK41_RS06655, WP_004151857.1, HK41_RS06095, WP_004151843.1, HK41_RS20145, HK41_RS14465, HK41_RS24560, WP_002895420.1, WP_002907558.1, HK41_RS14820, HK41_RS08460, HK41_RS04840, HK41_RS20155, HK41_RS15405, WP_002884583.1, WP_002908801.1, WP_002891619.1, HK41_RS08840, WP_002919126.1, WP_002888460.1, HK41_RS0126250, WP_002890276.1, HK41_RS04555, WP_002920267.1, WP_004151587.1, HK41_RS09845